One subsystem of AGORA2 Lactobacillus paracasei BD II, a genome-scale metabolic model of Lactobacillus paracasei BD II, version 2.01: 22 reactions and 9 genes.
Reactions are grouped by the subsystem they have in other AGORA2 strains.

1. Hydroxybenzoate octaprenyltransferase, EC 2.5.1.39
   4-hydroxybenzoate + all-trans-Octaprenyl diphosphate => 3-Octaprenyl-4-hydroxybenzoate + Diphosphate  (cytoplasm)
   MetaNetX MNXR55621

2. Octaprenyl-hydroxybenzoate decarboxylase, EC 4.1.1.-
   3-Octaprenyl-4-hydroxybenzoate + H+ => 2-Octaprenylphenol + CO2  (cytoplasm)
   Genes: WP_012492116.1
   MetaNetX MNXR3978

3. 2-Octaprenylphenol hydroxylase (anaerobic)
   2-Octaprenylphenol + 2 ATP + 3 H2O + NAD+ => 2-Octaprenyl-6-hydroxyphenol + 2 ADP + 3 H+ + NADH + 2 phosphate  (cytoplasm)
   MetaNetX MNXR3981

4. 2-octaprenyl-6-hydroxyphenol methylase, EC 2.1.1.222, 2.1.1.64
   2-Octaprenyl-6-hydroxyphenol + S-Adenosyl-L-methionine => 2-Octaprenyl-6-methoxyphenol + S-Adenosyl-L-homocysteine + H+  (cytoplasm)
   MetaNetX MNXR3953

5. 2-octaprenyl-6-methoxyphenol hydroxylase (anaerobic), EC 1.14.13.-
   2-Octaprenyl-6-methoxyphenol + 2 ATP + 3 H2O + NAD+ => 2-Octaprenyl-6-methoxy-1,4-benzoquinol + 2 ADP + 3 H+ + NADH + 2 phosphate  (cytoplasm)

6. 2-Octaprenyl-6-methoxy-benzoquinol methylase, EC 2.1.1.201
   2-Octaprenyl-6-methoxy-1,4-benzoquinol + S-Adenosyl-L-methionine => 2-Octaprenyl-3-methyl-6-methoxy- 1,4-benzoquinol + S-Adenosyl-L-homocysteine + H+  (cytoplasm)
   MetaNetX MNXR69584

7. 2-Octaprenyl-3-methyl-6-methoxy-1,4-benzoquinol hydroxylase (anaerobic), EC 1.14.13.-
   2-Octaprenyl-3-methyl-6-methoxy- 1,4-benzoquinol + 2 ATP + 3 H2O + NAD+ => 2-Octaprenyl-3-methyl-5-hydroxy-6-methoxy-1,4-benzoquinol + 2 ADP + 3 H+ + NADH + 2 phosphate  (cytoplasm)
   MetaNetX MNXR69587

8. 3-Dimethylubiquinonol 3-methyltransferase, EC 2.1.1.64
   2-Octaprenyl-3-methyl-5-hydroxy-6-methoxy-1,4-benzoquinol + S-Adenosyl-L-methionine => S-Adenosyl-L-homocysteine + H+ + Ubiquinol-8  (cytoplasm)
   MetaNetX MNXR1632

9. S-adenosylmethione:2-demthylmenaquinone methyltransferase (menaquinone 7), reversed, EC 2.1.1.163
   S-Adenosyl-L-homocysteine + H+ + Menaquinone 7 => 2-Demethylmenaquinone 7 + S-Adenosyl-L-methionine  (cytoplasm)
   MetaNetX MNXR81103

10. 1,4-dihydroxy-2-naphthoate polyprenyltransferase, EC 2.5.1.74
   2-Demethylmenaquinone 7 + CO2 + NADH + Diphosphate => 1,4-Dihydroxy-2-naphthoate + all-trans-Heptaprenyl diphosphate + NAD+  (cytoplasm)
   MetaNetX MNXR79883

11. 1,4-dihydroxy-2-naphthoate octaprenyltransferase (EC 2.5.1.74)
   1,4-Dihydroxy-2-naphthoate + Phytyl diphosphate <=> CO2 + Demethylphylloquinone + H+ + Diphosphate  (cytoplasm)
   Genes: WP_003607186.1 or WP_003605762.1 or WP_003580744.1
   MetaNetX MNXR74896

12. 2-heptaprenyl-1,4-naphthoquinone methyltransferase (EC 2.1.1.163), EC 2.1.1.-
   S-Adenosyl-L-methionine + Demethylphylloquinone <=> S-Adenosyl-L-homocysteine + H+ + phylloquinone  (cytoplasm)
   Genes: LCBD_RS02475
   MetaNetX MNXR74897

13. 1,4-dihydroxy-2-naphthoate octaprenyltransferase
   1,4-Dihydroxy-2-naphthoate + all-trans-Octaprenyl diphosphate => 2-Demethylmenaquinone 8 + CO2 + H+ + Diphosphate  (cytoplasm)
   Genes: 998820.3.2316.peg or 998820.3.2446.peg or 998820.3.2447.peg

14. S-adenosylmethione:2-demthylmenaquinone methyltransferase (menaquinone 8)
   2-Demethylmenaquinone 8 + S-Adenosyl-L-methionine => S-Adenosyl-L-homocysteine + H+ + Menaquinone 8  (cytoplasm)
   Genes: LCBD_RS02475

15. 1,4-dihydroxy-2-naphthoate octaprenyltransferase, EC 2.5.1.74
   1,4-Dihydroxy-2-naphthoate + H+ + all-trans-Octaprenyl diphosphate => 2-Demethylmenaquinol 8 + CO2 + Diphosphate  (cytoplasm)
   Genes: WP_003580744.1 or WP_003605762.1 or WP_003607186.1
   MetaNetX MNXR55224

16. 1,4-dihydroxy-2-naphthoyl-CoA hydrolase
   1,4-Dihydroxy-2-naphthoyl-CoA + H2O => CoA + 1,4-Dihydroxy-2-naphthoate + H+  (cytoplasm)
   Genes: 998820.3.731.peg

17. 2 succinyl 6 hydroxy 2 4 cyclohexadiene 1 carboxylate synthase, EC 4.2.99.20, 2.2.1.9
   2-Oxoglutarate + H+ + Isochorismate <=> 2-Succinyl-6-hydroxy-2,4-cyclohexadiene-1-carboxylate + CO2 + Pyruvate  (cytoplasm)
   MetaNetX MNXR27537

18. O-succinylbenzoate-CoA synthase, EC 4.2.1.-
   2-Succinyl-6-hydroxy-2,4-cyclohexadiene-1-carboxylate => H2O + o-Succinylbenzoate  (cytoplasm)
   MetaNetX MNXR4945

19. o-succinylbenzoate-CoA ligase, EC 6.2.1.26
   ATP + CoA + o-Succinylbenzoate => AMP + Diphosphate + O-Succinylbenzoyl-CoA  (cytoplasm)
   MetaNetX MNXR4944

20. naphthoate synthase, EC 4.1.3.36
   O-Succinylbenzoyl-CoA => CoA + 1,4-Dihydroxy-2-naphthoate  (cytoplasm)
   MetaNetX MNXR3857

21. 4-hydroxybenzoate:pyruvate ligase, reversible
   4-hydroxybenzoate + Pyruvate <=> chorismate  (cytoplasm)

22. isochorismate synthase, EC 5.4.99.6
   chorismate <=> Isochorismate  (cytoplasm)
   MetaNetX MNXR3070

Subsystem: Ubiquinone and other terpenoid-quinone biosynthesis